One subsystem of SRR9220158.asm1 (Gibbons-Lab/2021_microbiome_course_data), a genome-scale metabolic model of an organism or community that the file does not name: 3 reactions and 5 genes.
The model file names no subsystems; reactions are grouped by the subsystem or pathway that their identifiers have in BiGG, VMH, KEGG or MetaCyc, so a group may be only a fragment of its pathway.

reaction | equation | compartment | EC | gene rule | PMID
Cellulose synthase  UDP forming | H2O [cytosol] + 4 UDPglucose [cytosol] => Cellulose (n=4 repeating units) [periplasm] + 4 H+ [cytosol] + 4 UDP [cytosol] | several | - | k141_23_10 and k141_23_13 and k141_23_14 | -
Endo 1 4 D glucanase cellolose | Cellulose (n=4 repeating units) + H2O => 2 Cellobiose | periplasm | - | k141_23_12 | -
Beta glucosidase  periplasmic | Cellobiose + H2O => 2 D-Glucose | periplasm | - | k141_144_118 | -

Subsystem: Cell Envelope Biosynthesis, Cellulose Metabolism